One subsystem of Path2Models BMID000000141683, a genome-scale metabolic model of Flavobacterium indicum (strain DSM 17447 / CIP 109464 / GPTSA100-9): 10 reactions and 7 genes.
The model assigns no subsystems; reactions are grouped by the KEGG pathway of their KEGG reaction, so a group may be only a fragment of its pathway. Arrows are two-way because the pipeline did not curate directions.

reaction | equation | compartment | EC | gene rule | PMID
CDP-diacylglycerol:L-serine 3-phosphatidyltransferase | H(+) + CMP + 3-sn-phosphatidyl-L-serine ⇌ a CDP-diacylglycerol + L-serine | intracellular | 2.7.8.8 | KQS_03525 | -
CTP:phosphatidate cytidyltransferase | H(+) + diphosphate(3-) + a CDP-diacylglycerol ⇌ H(+) + a 1,2-diacylglycerol-3-phosphate + CTP(3-) | intracellular | 2.7.7.41 | KQS_10090 | -
acyl-CoA:1-acyl-sn-glycerol-3-phosphate 2-O-acyltransferase | a 1,2-diacylglycerol-3-phosphate + CoA ⇌ 1-acyl-sn-glycerol 3-phosphate + acyl-CoA | intracellular | 2.3.1.51 | KQS_13085 or KQS_13735 | -
ATP:1,2-diacylglycerol 3-phosphotransferase | H(+) + a 1,2-diacylglycerol-3-phosphate + ADP ⇌ ATP + 1,2-diacyl-sn-glycerol | intracellular | 2.7.1.107 | KQS_08590 | -
1,2-diacyl-sn-glycerol 3-phosphate phosphohydrolase | 1,2-diacyl-sn-glycerol + phosphate ⇌ a 1,2-diacylglycerol-3-phosphate + H2O | intracellular | 3.1.3.4, 3.1.3.81 | KQS_08590 | -
CTP:1,2-diacyl-sn-glycerol 3-phosphotransferase | H(+) + a 1,2-diacylglycerol-3-phosphate + CDP ⇌ 1,2-diacyl-sn-glycerol + CTP(3-) | intracellular | 2.7.1.174 | KQS_08590 | -
L-1-phosphatidylethanolamine:L-serine phosphatidyltransferase | ethanolamine + 3-sn-phosphatidyl-L-serine ⇌ sn-glycero-3-phosphoethanolamine zwitterion + L-serine | intracellular | 2.7.8.29 | KQS_10095 | -
Phsophatidyl-L-serine carboxy-lyase | H(+) + 3-sn-phosphatidyl-L-serine ⇌ CO(2) + sn-glycero-3-phosphoethanolamine zwitterion | intracellular | 4.1.1.65 | KQS_10095 | -
sn-Glycerol-3-phosphate:NAD+ 2-oxidoreductase | H(+) + NADH(2-) + glycerone phosphate ⇌ sn-glycerol 3-phosphate(2-) + NAD(+) | intracellular | 1.1.1.261, 1.1.1.8, 1.1.1.94 | KQS_09470 | -
sn-Glycerol-3-phosphate:NADP+ 2-oxidoreductase | H(+) + NADPH + glycerone phosphate ⇌ NADP(+) + sn-glycerol 3-phosphate(2-) | intracellular | 1.1.1.261, 1.1.1.94 | KQS_09470 | -

Genes: KQS_03525, KQS_13085, KQS_13735, KQS_08590, KQS_09470, KQS_10090, KQS_10095

Subsystem: Glycerophospholipid metabolism